EMBL GEMs Corynebacterium ihumii GD7: Nucleotide Salvage Pathway
Organism: Corynebacterium ihumii GD7
56 reactions and 34 genes.
The model file names no subsystems; reactions are grouped by the subsystem or pathway that their identifiers have in BiGG, VMH, KEGG or MetaCyc, so a group may be only a fragment of its pathway.

- AMP + ATP <=> 2 ADP in the cytosol. Adenylate kinase (EC 2.7.4.3), encoded by WP_034997287.1.
- AMP + GTP <=> ADP + GDP in the cytosol. Adentylate kinase (GTP) (EC 2.7.4.4), encoded by WP_034997287.1.
- ATP => CAMP + Diphosphate in the cytosol. Adenylate cyclase (EC 4.6.1.1), encoded by WP_034996765.1 or WP_034996976.1.
- CAMP + H2O => AMP + H+ in the cytosol. 3',5'-cyclic-nucleotide phosphodiesterase (EC 3.1.4.53), no gene assigned.
- AMP + H2O => Adenine + Alpha-D-Ribose 5-phosphate in the cytosol. AMP nucleosidase (EC 3.2.2.4), encoded by WP_034996791.1.
- Adenine + 5-Phospho-alpha-D-ribose 1-diphosphate => AMP + Diphosphate in the cytosol. Adenine phosphoribosyltransferase (EC 2.4.2.8), encoded by WP_051106378.1.
- 2 ATP + H+ => P1,P4-Bis(5'-adenosyl) tetraphosphate + Diphosphate in the cytosol. Ap4A synthetase (EC 2.7.7), encoded by WP_081634487.1.
- P1,P4-Bis(5'-adenosyl) tetraphosphate + H2O => 2 ADP + 2 H+ in the cytosol. Ap4A hydrolase (EC 3.6.1.41), encoded by WP_034998810.1.
- ATP + H+ + H2O => ITP + Ammonium in the cytosol. ATP amine hydrolysis (spontaneous) (EC 3.5.4.18), spontaneous (no gene).
- AMP + ITP <=> ADP + IDP in the cytosol. Adentylate kinase (ITP), encoded by WP_034997287.1.
- H2O + ITP => H+ + IDP + Phosphate in the cytosol. Nucleoside-triphosphatase (ITP) (EC 3.6.1.5), encoded by WP_034997519.1.
- H2O + ITP => H+ + IMP + Diphosphate in the cytosol. Nucleoside triphosphate pyrophosphorylase (itp) (EC 3.6.1.8), encoded by WP_034998099.1.
- Cytosine + H+ + H2O => Ammonium + Uracil in the cytosol. Cytosine deaminase (EC 3.5.4.1), encoded by WP_034996872.1.
- 5-Phospho-alpha-D-ribose 1-diphosphate + Uracil => Diphosphate + UMP in the cytosol. Uracil phosphoribosyltransferase (EC 2.4.2.9), encoded by WP_034997922.1 or WP_034998864.1.
- ATP + UMP <=> ADP + UDP in the cytosol. UMP kinase (EC 2.7.4.4), encoded by WP_034999070.1 or WP_074431995.1.
- ATP + CMP <=> ADP + CDP in the cytosol. Cytidylate kinase (CMP) (EC 2.7.4.25), encoded by WP_034999070.1.
- ATP + CDP <=> ADP + CTP in the cytosol. Nucleoside-diphosphate kinase (ATP:CDP) (EC 2.7.4.6), encoded by WP_034998207.1.
- CTP + H2O => CDP + H+ + Phosphate in the cytosol. Nucleoside-triphosphatase (CTP) (EC 3.6.1.5), encoded by WP_034997519.1.
- CDP + Reduced thioredoxin => DCDP + H2O + Oxidized thioredoxin in the cytosol. Ribonucleoside-diphosphate reductase (CDP) (EC 1.17.4.1), encoded by WP_034996507.1 or WP_034996669.1 or (WP_034998072.1 and WP_034998077.1).
- ATP + DCMP <=> ADP + DCDP in the cytosol. Cytidylate kinase (dCMP) (EC 2.7.4.25), encoded by WP_034999070.1.
- ATP + DCDP <=> ADP + DCTP in the cytosol. Nucleoside-diphosphate kinase (ATP:dCDP) (EC 2.7.4.6), encoded by WP_034998207.1.
- DCTP + H+ + H2O => DUTP + Ammonium in the cytosol. DCTP deaminase (EC 3.5.4.13), encoded by WP_035000205.1.
- DUTP + H2O => DUMP + H+ + Diphosphate in the cytosol. DUTP diphosphatase (EC 3.6.1.23), encoded by WP_034998362.1 or WP_034999296.1.
- DUMP + 5,10-Methylenetetrahydrofolate => 7,8-Dihydrofolate + DTMP in the cytosol. Thymidylate synthase (EC 2.1.1.45), encoded by WP_034999448.1 or WP_051106368.1.
- ATP + DTMP <=> ADP + DTDP in the cytosol. DTMP kinase (EC 2.7.4.9), encoded by WP_034997494.1.
- ATP + DTDP <=> ADP + DTTP in the cytosol. Nucleoside-diphosphate kinase (ATP:dTDP) (EC 2.7.4.6), encoded by WP_034998207.1.
- DTTP + H2O => DTMP + H+ + Diphosphate in the cytosol. Nucleoside triphosphate pyrophosphorylase (dttp) (EC 3.6.1.19), encoded by WP_034998362.1.
- ATP + DUDP <=> ADP + DUTP in the cytosol. Nucleoside-diphosphate kinase (ATP:dUDP) (EC 2.7.4.6), encoded by WP_034998207.1.
- DCTP + H2O => DCMP + H+ + Diphosphate in the cytosol. Nucleoside triphosphate pyrophosphorylase (dctp) (EC 3.6.1.65), encoded by WP_034998362.1.
- CTP + H2O => CMP + H+ + Diphosphate in the cytosol. Nucleoside triphosphate pyrophosphorylase (ctp) (EC 3.6.1.8), encoded by WP_034998362.1.
- GTP + 2 H2O => GMP + 2 H+ + 2 Phosphate in the cytosol. GTP diphosphohydrolase (EC 3.6.1.5), encoded by WP_051106379.1.
- ATP + GMP <=> ADP + GDP in the cytosol. Guanylate kinase (GMP:ATP) (EC 2.7.4.8), encoded by WP_034998871.1.
- GTP + H+ + H2O => Ammonium + XTP in the cytosol. GTP amine hydrolysis (spontaneous), spontaneous (no gene).
- H2O + XTP => H+ + Diphosphate + Xanthosine 5'-phosphate in the cytosol. Nucleoside triphosphate pyrophosphorylase (xtp) (EC 3.6.1.66), encoded by WP_034998099.1.
- Guanine + 5-Phospho-alpha-D-ribose 1-diphosphate => GMP + Diphosphate in the cytosol. Guanine phosphoribosyltransferase (EC 2.4.2.8), no gene assigned.
- H2O + Inosine => Hypoxanthine + D-Ribose in the cytosol. Inosine hydrolase (EC 3.2.2.8), encoded by WP_034999755.1.
- Hypoxanthine + 5-Phospho-alpha-D-ribose 1-diphosphate => IMP + Diphosphate in the cytosol. Hypoxanthine phosphoribosyltransferase (Hypoxanthine) (EC 2.4.2.8), encoded by WP_035000096.1.
- ATP + GDP <=> ADP + GTP in the cytosol. Nucleoside-diphosphate kinase (ATP:GDP) (EC 2.7.4.6), encoded by WP_034998207.1.
- ATP + UDP <=> ADP + UTP in the cytosol. Nucleoside-diphosphate kinase (ATP:UDP) (EC 2.7.4.6), encoded by WP_034998207.1.
- H2O + UTP => H+ + Diphosphate + UMP in the cytosol. Nucleoside triphosphate pyrophosphorylase (utp) (EC 3.6.1.8), encoded by WP_034998362.1.
- ATP + H+ + Nicotinate D-ribonucleotide <=> Deamino-NAD+ + Diphosphate in the cytosol. Nicotinate-nucleotide adenylyltransferase (EC 2.7.7.18), encoded by WP_051106322.1.
- H2O + UMP => Phosphate + Uridine in the periplasm. 5'-nucleotidase (UMP) (EC 3.1.3.5), encoded by WP_081634475.1.
- GTP + H2O => GDP + H+ + Phosphate in the cytosol. Nucleoside-triphosphatase (GTP) (EC 3.6.5.6), encoded by WP_034997519.1.
- GTP + H2O => GMP + H+ + Diphosphate in the cytosol. Nucleoside triphosphate pyrophosphorylase (gtp) (EC 3.6.1.8), encoded by WP_034998362.1.
- ATP + H2O => AMP + H+ + Diphosphate in the cytosol. Nucleoside triphosphate pyrophosphorylase (atp) (EC 3.6.1.8), encoded by WP_034998362.1.
- GTP + H2O => Guanosine + Inorganic triphosphate in the cytosol. Nucleoside triphosphate tripolyhydrolase, encoded by WP_034998333.1.
- ADP + Reduced thioredoxin => DADP + H2O + Oxidized thioredoxin in the cytosol. Ribonucleoside-diphosphate reductase (ADP) (EC 1.17.4.1), encoded by WP_034996507.1 or WP_034996669.1.
- ATP + DAMP <=> ADP + DADP in the cytosol. Deoxyadenylate kinase (EC 2.7.4.3), encoded by WP_051106283.1.
- ATP + DADP <=> ADP + DATP in the cytosol. Nucleoside-diphosphate kinase (ATP:dADP) (EC 2.7.4.6), encoded by WP_034998207.1.
- DATP + H2O => DAMP + H+ + Diphosphate in the cytosol. Nucleoside triphosphate pyrophosphorylase (datp) (EC 3.6.1.19), encoded by WP_034998362.1 or WP_074432082.1.
- GDP + Reduced thioredoxin => DGDP + H2O + Oxidized thioredoxin in the cytosol. Ribonucleoside-diphosphate reductase (GDP) (EC 1.17.4.1), encoded by WP_034996507.1 or WP_034996669.1 or (WP_034998072.1 and WP_034998077.1).
- ATP + DGMP <=> ADP + DGDP in the cytosol. Deoxyguanylate kinase (dGMP:ATP) (EC 2.7.4.8), encoded by WP_034998871.1.
- ATP + DGDP <=> ADP + DGTP in the cytosol. Nucleoside-diphosphate kinase (ATP:dGDP) (EC 2.7.4.6), encoded by WP_034998207.1.
- DGTP + H2O => DGMP + H+ + Diphosphate in the cytosol. Nucleoside triphosphate pyrophosphorylase (dgtp) (EC 3.6.1.19), encoded by WP_034998362.1.
- DGTP + H2O => Deoxyguanosine + Inorganic triphosphate in the cytosol. Nucleoside triphosphate tripolyhydrolase (EC 3.1.5.1), encoded by WP_034998333.1.
- Reduced thioredoxin + UDP => DUDP + H2O + Oxidized thioredoxin in the cytosol. Ribonucleoside-diphosphate reductase (UDP) (EC 1.17.4.1), encoded by WP_034996507.1 or WP_034996669.1.